One subsystem of 907262.3 (emmamglass/bacterialvaginosis_interactions), a genome-scale metabolic model of Gardnerella vaginalis 41V: 33 reactions and 7 genes.
The model file names no subsystems; reactions are grouped by the subsystem or pathway that their identifiers have in BiGG, VMH, KEGG or MetaCyc, so a group may be only a fragment of its pathway.
The model names genes by KEGG entries, such as gvg:HMPREF0421_21230. These are probably homologs, not this organism's own genes.

- Acetyl-CoA + ATP + H2CO3 → Malonyl-CoA + ADP + Phosphate + H+ in the cytosol. ACCOACr (EC 6.4.1.2), encoded by gvg:HMPREF0421_21230.
- H+ + Malonyl-CoA + ACP ⇌ CoA + Malonyl-acyl-carrierprotein- in the cytosol. FabD (EC 2.3.1.39, 2.3.1.85, 2.3.1.86), encoded by gvh:HMPREF9231_0305.
- Myristoyl-ACP + Malonyl-acyl-carrierprotein- ⇌ ACP + CO2 + 3-oxohexadecanoyl-acp in the cytosol. 3-oxoacyl-[acyl-carrier-protein] synthase (EC 2.3.1.179, 2.3.1.180, 2.3.1.41), encoded by gvh:HMPREF9231_0305.
- R-3-hydroxypalmitoyl-acyl-carrierprotein- + NADP + 2 H+ ⇌ 3-oxohexadecanoyl-acp + NADPH in the cytosol. (3R)-3-Hydroxypalmitoyl-[acyl-carrier-protein]:NADP+ oxidoreductase (EC 1.1.1.100, 2.3.1.85, 2.3.1.86), encoded by gvh:HMPREF9231_0565 or gvh:HMPREF9231_0305 or dwd:DSCW_59060.
- Acetyl-ACP + Malonyl-acyl-carrierprotein- ⇌ CO2 + Acetoacetyl-ACP + ACP in the cytosol. Acetoacetyl-[Acyl-Carrier Protein] Synthase (EC 2.3.1.179, 2.3.1.180, 2.3.1.41), encoded by gvh:HMPREF9231_0305.
- (R)-3-Hydroxybutanoyl-[acyl-carrier protein] + NADP ⇌ Acetoacetyl-ACP + NADPH in the cytosol. (3R)-3-Hydroxybutanoyl-[acyl-carrier protein]:NADP+ oxidoreductase (EC 1.1.1.100, 2.3.1.85, 2.3.1.86), encoded by gvh:HMPREF9231_0565 or gvh:HMPREF9231_0305 or dwd:DSCW_59060.
- hexadecanoyl-acp + H+ + Malonyl-acyl-carrierprotein- ⇌ 3-Oxostearoyl-[acp] + CO2 + ACP in the cytosol. 3-Oxoacyl-[Acyl-Carrier-Protein] Synthase Homolog (EC 2.3.1.-, 2.3.1.179, 2.3.1.41), encoded by gvh:HMPREF9231_0305.
- Dodecanoyl-ACP + Malonyl-acyl-carrierprotein- ⇌ CO2 + 3-oxotetradecanoyl-acp + ACP in the cytosol. Beta-Ketoacyl-Acp Synthetase (EC 2.3.1.179, 2.3.1.180, 2.3.1.41), encoded by gvh:HMPREF9231_0305.
- HMA + NADP ⇌ 3-oxotetradecanoyl-acp + NADPH in the cytosol. 3-Oxo-Meristoyl-[Acyl-Carrier Protein] Reductase (EC 1.1.1.100, 2.3.1.85, 2.3.1.86), encoded by gvh:HMPREF9231_0565 or gvh:HMPREF9231_0305 or dwd:DSCW_59060.
- Decanoyl-ACP + Malonyl-acyl-carrierprotein- ⇌ CO2 + 3-oxododecanoyl-acp + ACP in the cytosol. 3-oxo-dodecanoyl-[acyl-carrier protein] synthase (EC 2.3.1.179, 2.3.1.180, 2.3.1.41), encoded by gvh:HMPREF9231_0305.
- D-3-Hydroxydodecanoyl-[acp] + NADP ⇌ 3-oxododecanoyl-acp + NADPH in the cytosol. 3-Oxo-Dodecanoyl-[Acyl-Carrier Protein] Reductase (EC 1.1.1.100, 2.3.1.85, 2.3.1.86), encoded by gvh:HMPREF9231_0565 or gvh:HMPREF9231_0305 or dwd:DSCW_59060.
- Octanoyl-ACP + Malonyl-acyl-carrierprotein- ⇌ CO2 + 3-oxodecanoyl-acp + ACP in the cytosol. 3-oxo-decanoyl-[acyl-carrier protein] synthase (EC 2.3.1.179, 2.3.1.180, 2.3.1.41), encoded by gvh:HMPREF9231_0305.
- (R)-3-Hydroxydecanoyl-[acyl-carrier protein] + NADP ⇌ 3-oxodecanoyl-acp + NADPH + H+ in the cytosol. (3R)-3-Hydroxydecanoyl-[acyl-carrier-protein]:NADP+ oxidoreductase (EC 1.1.1.100, 2.3.1.85, 2.3.1.86), encoded by gvh:HMPREF9231_0565 or gvh:HMPREF9231_0305 or dwd:DSCW_59060.
- Acetyl-CoA + ACP ⇌ CoA + Acetyl-ACP in the cytosol. 3-oxoacyl-[acyl-carrier-protein] synthase III, beta-ketoacyl-ACP synthase III / 3-ketoacyl-acyl carrier protein synthase III (KAS III) (EC 2.3.1.179, 2.3.1.180, 2.3.1.38), encoded by gvh:HMPREF9231_0305.
- Butyryl-ACP + Malonyl-acyl-carrierprotein- ⇌ CO2 + 3-Oxohexanoyl-[acp] + ACP in the cytosol. 3-oxo-hexanoyl-[acyl-carrier protein] synthase (EC 2.3.1.179, 2.3.1.180, 2.3.1.41), encoded by gvh:HMPREF9231_0305.
- D-3-Hydroxyhexanoyl-[acp] + NADP ⇌ 3-Oxohexanoyl-[acp] + NADPH in the cytosol. 3-Hydroxyhexanoyl-[Acyl-Carrier Protein] Reductase (EC 1.1.1.100, 2.3.1.85, 2.3.1.86), encoded by gvh:HMPREF9231_0565 or gvh:HMPREF9231_0305 or dwd:DSCW_59060.
- H+ + Hexanoyl-ACP + Malonyl-acyl-carrierprotein- ⇌ CO2 + 3-oxooctanoyl-acp + ACP in the cytosol. 3-oxo-octanoyl-[acyl-carrier protein] synthase (EC 2.3.1.179, 2.3.1.180, 2.3.1.41), encoded by gvh:HMPREF9231_0305.
- (R)-3-Hydroxyoctanoyl-[acyl-carrier protein] + NADP ⇌ 3-oxooctanoyl-acp + NADPH + H+ in the cytosol. (3R)-3-Hydroxyoctanoyl-[acyl-carrier-protein]:NADP+ oxidoreductase (EC 1.1.1.100, 2.3.1.85, 2.3.1.86), encoded by gvh:HMPREF9231_0565 or gvh:HMPREF9231_0305 or dwd:DSCW_59060.
- Palmitate + ATP + CoA → Palmitoyl-CoA + PPi + AMP + H+ in the cytosol. Acyl-Coenzyme A Ligase (EC 6.2.1.3), encoded by gvh:HMPREF9231_0834 or gvg:HMPREF0421_20805 or gvh:HMPREF9231_0620.
- Dodecanoyl-ACP + NAD ⇌ (2E)-Dodecenoyl-[acp] + NADH + 2 H+ in the cytosol. Trans Dodec-2-Enoyl-[Acp] Reductase (EC 1.3.1.9, 2.3.1.86), encoded by gvh:HMPREF9231_0305.
- D-3-Hydroxydodecanoyl-[acp] ⇌ H2O + (2E)-Dodecenoyl-[acp] in the cytosol. Fatty-Acid Synthase (EC 2.3.1.85, 2.3.1.86, 4.2.1.58), encoded by gvh:HMPREF9231_0305.
- Decanoyl-ACP + NAD ⇌ (2E)-Decenoyl-[acp] + NADH + 2 H+ in the cytosol. 2enoyl-acp reductase (c10:0) (EC 1.3.1.9, 2.3.1.86), encoded by gvh:HMPREF9231_0305.
- (R)-3-Hydroxydecanoyl-[acyl-carrier protein] ⇌ H2O + H+ + (2E)-Decenoyl-[acp] in the cytosol. Fatty-Acid Synthase (EC 2.3.1.85, 2.3.1.86, 4.2.1.58), encoded by gvh:HMPREF9231_0305.
- (R)-3-Hydroxyoctanoyl-[acyl-carrier protein] ⇌ (2E)-Octenoyl-[acp] + H2O in the cytosol. Fatty-Acid Synthase (EC 2.3.1.85, 2.3.1.86, 4.2.1.58), encoded by gvh:HMPREF9231_0305.
- Octanoyl-ACP + NAD ⇌ NADH + H+ + (2E)-Octenoyl-[acp] in the cytosol. Trans Oct-2-Enoyl-[Acp] Reductase (EC 1.3.1.9, 2.3.1.86), encoded by gvh:HMPREF9231_0305.
- HMA ⇌ (2E)-Tetradecenoyl-[acp] + H2O in the cytosol. Fatty-Acid Synthase (EC 2.3.1.85, 2.3.1.86, 4.2.1.59), encoded by gvh:HMPREF9231_0305.
- NAD + Myristoyl-ACP ⇌ NADH + 2 H+ + (2E)-Tetradecenoyl-[acp] in the cytosol. C-acyltransferase(decarboxylating, oxoacyl- and enoyl-reducing) (EC 1.3.1.9, 2.3.1.86), encoded by gvh:HMPREF9231_0305.
- NAD + hexadecanoyl-acp ⇌ (2E)-Hexadecenoyl-[acp] + NADH + H+ in the cytosol. 2enoyl-acp reductase (c16:0) (EC 1.3.1.9, 2.3.1.86), encoded by gvh:HMPREF9231_0305.
- 2 H+ + R-3-hydroxypalmitoyl-acyl-carrierprotein- ⇌ H2O + (2E)-Hexadecenoyl-[acp] in the cytosol. Fatty-Acid Synthase (EC 2.3.1.85, 2.3.1.86, 4.2.1.61), encoded by gvh:HMPREF9231_0305.
- Hexanoyl-ACP + NAD ⇌ (2E)-Hexenoyl-[acp] + NADH + H+ in the cytosol. Trans Hex-2-Enoyl-[Acp]-Reductase (EC 1.3.1.9, 2.3.1.86), encoded by gvh:HMPREF9231_0305.
- D-3-Hydroxyhexanoyl-[acp] ⇌ H2O + (2E)-Hexenoyl-[acp] in the cytosol. Fatty-Acid Synthase (EC 2.3.1.85, 2.3.1.86, 4.2.1.58), encoded by gvh:HMPREF9231_0305.
- Butyryl-ACP + NAD ⇌ But-2-enoyl-[acyl-carrier protein] + NADH + 2 H+ in the cytosol. 2enoyl-acp reductase (c4:0) (EC 1.3.1.9, 2.3.1.86), encoded by gvh:HMPREF9231_0305.
- (R)-3-Hydroxybutanoyl-[acyl-carrier protein] ⇌ H2O + But-2-enoyl-[acyl-carrier protein] in the cytosol. Crotonoyl-[Acyl-Carrier-Protein] Hydratase (EC 4.2.1.58), encoded by gvh:HMPREF9231_0305.

Genes: gvg:HMPREF0421_21230, gvh:HMPREF9231_0834, gvg:HMPREF0421_20805, gvh:HMPREF9231_0620, gvh:HMPREF9231_0565, gvh:HMPREF9231_0305, dwd:DSCW_59060

Subsystem: Fatty acid biosynthesis